TCA cycle in Bacteroides thetaiotaomicron VPI 5482
Subsystem of EMBL GEMs Bacteroides thetaiotaomicron VPI 5482, a genome-scale metabolic model of Bacteroides thetaiotaomicron VPI 5482. It holds 4 reactions and 6 genes.
The model file names no subsystems; reactions are grouped by the subsystem or pathway that their identifiers have in BiGG, VMH, KEGG or MetaCyc, so a group may be only a fragment of its pathway.

1. 2-oxoglutarate synthase (rev), EC 1.2.7.3
   2-Oxoglutarate + Coenzyme A + H+ + Oxidized ferredoxin => CO2 + Succinyl-CoA + Reduced ferredoxin  (cytosol)

2. Pyruvate carboxylase, EC 6.4.1.1
   ATP + Bicarbonate + Pyruvate => ADP + H+ + Oxaloacetate + Phosphate  (cytosol)
   Genes: NP_810361.1 or NP_810601.1 or (NP_810610.1 and NP_810828.1)

3. Pyruvate dehydrogenase (dihydrolipoamide dehydrogenase) reversible, EC 1.8.1.4
   Nicotinamide adenine dinucleotide + Dihydrolipoamide => H+ + Nicotinamide adenine dinucleotide - reduced + Lipoamide  (cytosol)
   Genes: NP_810455.1 or NP_812098.1

4. Oxoglutarate dehydrogenase (lipoamide), EC 1.2.4.2
   2-Oxoglutarate + H+ + Lipoamide <=> CO2 + S Succinyldihydrolipoamide  (cytosol)

Genes: NP_810361.1, NP_810601.1, NP_810610.1, NP_810828.1, NP_810455.1, NP_812098.1